One subsystem of Lactobacillus bombicola strain R-53102 (Tjmoutinho/Lactobacillus), a genome-scale metabolic model of Lactobacillus bombicola: 88 reactions and 59 genes.
The model file names no subsystems; reactions are grouped by the subsystem or pathway that their identifiers have in BiGG, VMH, KEGG or MetaCyc, so a group may be only a fragment of its pathway.

- H2O [cytosol] + ATP [cytosol] + L-methionine R-oxide [extracellular] => ADP [cytosol] + Phosphate [cytosol] + H+ [cytosol] + L-methionine R-oxide [cytosol]. L-methionine R-oxide transport via ABC system, encoded by 1505723_._3_._peg_._398 and 1505723_._3_._peg_._400.
- H2O [cytosol] + ATP [cytosol] + Pb [cytosol] => ADP [cytosol] + Phosphate [cytosol] + H+ [cytosol] + Pb [extracellular]. Lead (Pb+2) ABC transporter, encoded by 1505723_._3_._peg_._371 or 1505723_._3_._peg_._624.
- Glycine [extracellular] + H+ [extracellular] <=> Glycine [cytosol] + H+ [cytosol]. glycine transport in/out via proton symport (EC 2.A.3.1.-), encoded by 1505723_._3_._peg_._1014.
- H2O [cytosol] + ATP [cytosol] + L-alanylglycine [extracellular] => ADP [cytosol] + Phosphate [cytosol] + H+ [cytosol] + L-alanylglycine [cytosol]. oligopeptide-transporting ATPase (EC 3.6.3.23, 3.A.1.5.-), encoded by 1505723_._3_._peg_._1375 or 1505723_._3_._peg_._1373 or 1505723_._3_._peg_._1376 or (1505723_._3_._peg_._1369 or 1505723_._3_._peg_._1370 or 1505723_._3_._peg_._1371 or 1505723_._3_._peg_._1372 or 1505723_._3_._peg_._1519).
- H2O [cytosol] + ATP [cytosol] + ala-L-Thr-L [extracellular] => ADP [cytosol] + Phosphate [cytosol] + H+ [cytosol] + ala-L-Thr-L [cytosol]. Dipeptide transport via ABC system (ala-thr) (EC 3.A.1.5.-), encoded by 1505723_._3_._peg_._1375 or 1505723_._3_._peg_._1373 or 1505723_._3_._peg_._1376 or (1505723_._3_._peg_._1369 or 1505723_._3_._peg_._1370 or 1505723_._3_._peg_._1371 or 1505723_._3_._peg_._1372 or 1505723_._3_._peg_._1519).
- H2O [cytosol] + ATP [cytosol] + ala-L-glu-L [extracellular] => ADP [cytosol] + Phosphate [cytosol] + H+ [cytosol] + ala-L-glu-L [cytosol]. Dipeptide transport via ABC system (ala-glu) (EC 3.A.1.5.-), encoded by 1505723_._3_._peg_._1375 or 1505723_._3_._peg_._1373 or 1505723_._3_._peg_._1376 or (1505723_._3_._peg_._1369 or 1505723_._3_._peg_._1370 or 1505723_._3_._peg_._1371 or 1505723_._3_._peg_._1372 or 1505723_._3_._peg_._1519).
- Phosphoenolpyruvate [cytosol] + Salicin [extracellular] <=> Pyruvate [cytosol] + Salicin-6P [cytosol]. salicin transport via PEP:Pyr PTS, encoded by (1505723_._3_._peg_._1228 or 1505723_._3_._peg_._793 or 1505723_._3_._peg_._941) and (1505723_._3_._peg_._1228 or 1505723_._3_._peg_._793 or 1505723_._3_._peg_._941) and (1505723_._3_._peg_._1228 or 1505723_._3_._peg_._941) and 1505723_._3_._peg_._550.
- Phosphoenolpyruvate [cytosol] + GLUM [extracellular] <=> Pyruvate [cytosol] + D-Glucosamine phosphate [cytosol]. D-glucosamine transport via PEP:Pyr PTS, encoded by 1505723_._3_._peg_._550.
- Phosphoenolpyruvate [cytosol] + D-Fructose [extracellular] <=> Pyruvate [cytosol] + D-fructose-1-phosphate [cytosol]. D-fructose transport via PEP:Pyr PTS, encoded by 1505723_._3_._peg_._550 and 1505723_._3_._peg_._885 and 1505723_._3_._peg_._885 and 1505723_._3_._peg_._885.
- Phosphoenolpyruvate [cytosol] + D-Mannitol [extracellular] <=> Pyruvate [cytosol] + D-mannitol-1-phosphate [cytosol]. mannitol transport via PEP:Pyr PTS, encoded by 1505723_._3_._peg_._550.
- Phosphoenolpyruvate [cytosol] + Maltose [extracellular] <=> Pyruvate [cytosol] + maltose-6-phosphate [cytosol]. maltose transport via PEP:Pyr PTS, encoded by 1505723_._3_._peg_._550.
- Phosphoenolpyruvate [cytosol] + Sucrose [extracellular] <=> Pyruvate [cytosol] + 6-Phosphosucrose [cytosol]. sucrose transport via PEP:Pyr PTS, encoded by 1505723_._3_._peg_._550.
- Phosphoenolpyruvate [cytosol] + Dulcose [extracellular] <=> Pyruvate [cytosol] + Galactitol 1-phosphate [cytosol]. Galactitol transport via PEP:Pyr PTS, encoded by (1505723_._3_._peg_._1429 or 1505723_._3_._peg_._856) and 1505723_._3_._peg_._550.
- Phosphoenolpyruvate [cytosol] + N-Acetyl-D-glucosamine [extracellular] <=> Pyruvate [cytosol] + N-Acetyl-D-glucosamine 6-phosphate [cytosol]. N-Acetyl-D-glucosamine transport via PEP:Pyr PTS, encoded by 1505723_._3_._peg_._550.
- Phosphoenolpyruvate [cytosol] + Ursin [extracellular] <=> Pyruvate [cytosol] + Arbutin-6P [cytosol]. arbutin transport via PEP:Pyr PTS, encoded by (1505723_._3_._peg_._1228 or 1505723_._3_._peg_._793 or 1505723_._3_._peg_._941) and (1505723_._3_._peg_._1228 or 1505723_._3_._peg_._793 or 1505723_._3_._peg_._941) and (1505723_._3_._peg_._1228 or 1505723_._3_._peg_._941) and 1505723_._3_._peg_._550.
- Phosphoenolpyruvate [cytosol] + Sorbitol [extracellular] <=> Pyruvate [cytosol] + Sorbitol 6-phosphate [cytosol]. D-sorbitol transport via PEP:Pyr PTS, encoded by 1505723_._3_._peg_._1263 and 1505723_._3_._peg_._550.
- Phosphoenolpyruvate [cytosol] + D-Mannose [extracellular] <=> Pyruvate [cytosol] + D-mannose-6-phosphate [cytosol]. D-mannose transport via PEP:Pyr PTS, encoded by (1505723_._3_._peg_._1012 or 1505723_._3_._peg_._1058 or 1505723_._3_._peg_._1211) or ((1505723_._3_._peg_._1010 or 1505723_._3_._peg_._1209) and (1505723_._3_._peg_._1010 or 1505723_._3_._peg_._1214) and (1505723_._3_._peg_._1011 or 1505723_._3_._peg_._1057 or 1505723_._3_._peg_._1210 or 1505723_._3_._peg_._988) and 1505723_._3_._peg_._550).
- D-Glucose [extracellular] + Phosphoenolpyruvate [cytosol] <=> Pyruvate [cytosol] + D-glucose-6-phosphate [cytosol]. D-glucose transport via PEP:Pyr PTS, encoded by 1505723_._3_._peg_._550.
- Phosphoenolpyruvate [cytosol] + TRHL [extracellular] <=> Pyruvate [cytosol] + Trehalose 6-phosphate [cytosol]. trehalose transport via PEP:Pyr PTS, encoded by 1505723_._3_._peg_._550 and 1505723_._3_._peg_._8 and 1505723_._3_._peg_._8.
- Phosphoenolpyruvate [cytosol] + CELB [extracellular] <=> Pyruvate [cytosol] + cellobiose 6-phoshate [cytosol]. cellobiose transport via PEP:Pyr PTS, encoded by (1505723_._3_._peg_._1220 or 1505723_._3_._peg_._1271 or 1505723_._3_._peg_._2 or 1505723_._3_._peg_._657 or 1505723_._3_._peg_._693 or 1505723_._3_._peg_._820) or 1505723_._3_._peg_._1216.
- H2O [cytosol] + ATP [cytosol] + Cd2+ [cytosol] => ADP [cytosol] + Phosphate [cytosol] + H+ [cytosol] + Cd2+ [extracellular]. Cadmium-translocating P-type ATPase (EC 3.6.3.3, 3.6.3.46, 3.A.3.-.-), encoded by 1505723_._3_._peg_._371 or 1505723_._3_._peg_._624.
- H2O [cytosol] + ATP [cytosol] + Glycerol-3-phosphate [extracellular] => ADP [cytosol] + Phosphate [cytosol] + H+ [cytosol] + Glycerol-3-phosphate [cytosol]. ATP phosphohydrolase (glycerol-3-phosphate-importing) (EC 3.6.3.20, 7.6.2.j), encoded by 1505723_._3_._peg_._1554 or 1505723_._3_._peg_._1552.
- H+ [extracellular] + Glycerol-3-phosphate [extracellular] <=> H+ [cytosol] + Glycerol-3-phosphate [cytosol]. glycerol-3-phosphate transport in via proton symport, encoded by 1505723_._3_._peg_._822.
- H2O [cytosol] => H2O [extracellular]. H2Ot5, no gene assigned.
- H2O [cytosol] + ATP [cytosol] + Cys-Gly [extracellular] => ADP [cytosol] + Phosphate [cytosol] + H+ [cytosol] + Cys-Gly [cytosol]. oligopeptide-transporting ATPase (EC 3.6.3.23, 3.A.1.5.-), encoded by 1505723_._3_._peg_._1375 or 1505723_._3_._peg_._1373 or 1505723_._3_._peg_._1376 or (1505723_._3_._peg_._1369 or 1505723_._3_._peg_._1370 or 1505723_._3_._peg_._1371 or 1505723_._3_._peg_._1372 or 1505723_._3_._peg_._1519).
- L-Arginine [extracellular] + Ornithine [cytosol] <=> L-Arginine [cytosol] + Ornithine [extracellular]. arginine/ornithine antiporter, encoded by 1505723_._3_._peg_._1177.
- H2O [cytosol] + ATP [cytosol] + Gly-Met [extracellular] => ADP [cytosol] + Phosphate [cytosol] + H+ [cytosol] + Gly-Met [cytosol]. oligopeptide-transporting ATPase (EC 3.6.3.23, 3.A.1.5.-), encoded by 1505723_._3_._peg_._1375 or 1505723_._3_._peg_._1373 or 1505723_._3_._peg_._1376 or (1505723_._3_._peg_._1369 or 1505723_._3_._peg_._1370 or 1505723_._3_._peg_._1371 or 1505723_._3_._peg_._1372 or 1505723_._3_._peg_._1519).
- H2O [cytosol] + ATP [cytosol] + Phosphate [extracellular] <=> ADP [cytosol] + 2 Phosphate [cytosol] + H+ [cytosol]. phosphate-transporting ATPase (EC 3.6.3.27, 3.A.1.7.-, 7.3.2.1), encoded by (1505723_._3_._peg_._1308 or 1505723_._3_._peg_._1309) and 1505723_._3_._peg_._1305 and 1505723_._3_._peg_._1306 and 1505723_._3_._peg_._1307.
- H2O [cytosol] + ATP [cytosol] + L-Methionine [extracellular] => ADP [cytosol] + Phosphate [cytosol] + L-Methionine [cytosol] + H+ [cytosol]. nonpolar-amino-acid-transporting ATPase (EC 3.6.3.22), encoded by 1505723_._3_._peg_._398 and 1505723_._3_._peg_._400.
- H2O [cytosol] + ATP [cytosol] + Zn2+ [extracellular] => ADP [cytosol] + Phosphate [cytosol] + Zn2+ [cytosol] + H+ [cytosol]. zinc transport via ABC system (EC 3.A.1.15.-, 7.2.2.s), encoded by 1505723_._3_._peg_._882.
- H2O [cytosol] + ATP [cytosol] + ala-L-asp-L [extracellular] => ADP [cytosol] + Phosphate [cytosol] + H+ [cytosol] + ala-L-asp-L [cytosol]. oligopeptide-transporting ATPase (EC 3.6.3.23, 3.A.1.5.-), encoded by 1505723_._3_._peg_._1375 or 1505723_._3_._peg_._1373 or 1505723_._3_._peg_._1376 or (1505723_._3_._peg_._1369 or 1505723_._3_._peg_._1370 or 1505723_._3_._peg_._1371 or 1505723_._3_._peg_._1372 or 1505723_._3_._peg_._1519).
- H2O [cytosol] + ATP [cytosol] + Gly-Phe [extracellular] => ADP [cytosol] + Phosphate [cytosol] + H+ [cytosol] + Gly-Phe [cytosol]. Gly-Phe ABC transporters (EC 3.A.1.5.-), encoded by 1505723_._3_._peg_._1375 or 1505723_._3_._peg_._1373 or 1505723_._3_._peg_._1376 or (1505723_._3_._peg_._1369 or 1505723_._3_._peg_._1370 or 1505723_._3_._peg_._1371 or 1505723_._3_._peg_._1372 or 1505723_._3_._peg_._1519).
- H+ [extracellular] + D-Serine [extracellular] <=> H+ [cytosol] + D-Serine [cytosol]. D-serine transport via proton symport (EC 2.A.3.1.-), encoded by 1505723_._3_._peg_._1014.
- L-Serine [extracellular] + H+ [extracellular] <=> L-Serine [cytosol] + H+ [cytosol]. SERt2 (EC 2.A.42.-.-), encoded by 1505723_._3_._peg_._1014.
- H2O [cytosol] + ATP [cytosol] + D-Methionine [extracellular] => ADP [cytosol] + Phosphate [cytosol] + H+ [cytosol] + D-Methionine [cytosol]. D-methionine transport via ABC system (EC 7.4.2.j), encoded by 1505723_._3_._peg_._398 and 1505723_._3_._peg_._400.
- H2O [cytosol] + ATP [cytosol] + Gly-Cys [extracellular] => ADP [cytosol] + Phosphate [cytosol] + H+ [cytosol] + Gly-Cys [cytosol]. Gly-Cys ABC transporters (EC 3.A.1.5.-), encoded by 1505723_._3_._peg_._1375 or 1505723_._3_._peg_._1373 or 1505723_._3_._peg_._1376 or (1505723_._3_._peg_._1369 or 1505723_._3_._peg_._1370 or 1505723_._3_._peg_._1371 or 1505723_._3_._peg_._1372 or 1505723_._3_._peg_._1519).
- H+ [extracellular] + XAN [extracellular] <=> H+ [cytosol] + XAN [cytosol]. Xanthine ion-coupled transport (EC 2.A.40.-.-), encoded by 1505723_._3_._peg_._803.
- H2O [cytosol] + ATP [cytosol] + Gly-Gln [extracellular] => ADP [cytosol] + Phosphate [cytosol] + H+ [cytosol] + Gly-Gln [cytosol]. oligopeptide-transporting ATPase (EC 3.6.3.23, 3.A.1.5.-), encoded by 1505723_._3_._peg_._1375 or 1505723_._3_._peg_._1373 or 1505723_._3_._peg_._1376 or (1505723_._3_._peg_._1369 or 1505723_._3_._peg_._1370 or 1505723_._3_._peg_._1371 or 1505723_._3_._peg_._1372 or 1505723_._3_._peg_._1519).
- H+ [extracellular] + Riboflavin [extracellular] <=> H+ [cytosol] + Riboflavin [cytosol]. riboflavin transport in via proton symport, encoded by 1505723_._3_._peg_._257.
- H+ [extracellular] + D-Alanine [extracellular] <=> H+ [cytosol] + D-Alanine [cytosol]. D-alanine transport via proton symport (EC 2.A.3.1.-), encoded by 1505723_._3_._peg_._1014 or 1505723_._3_._peg_._1014.
- L-Malate [extracellular] + Na+ [extracellular] <=> L-Malate [cytosol] + Na+ [cytosol]. Na+/malate symporter, encoded by 1505723_._3_._peg_._392.
- H+ [extracellular] + L-Malate [extracellular] <=> H+ [cytosol] + L-Malate [cytosol]. Maltose permease MAL31 (EC 2.A.56.-.-), encoded by 1505723_._3_._peg_._392.
- H2O [cytosol] + ATP [cytosol] + Gly-Tyr [extracellular] => ADP [cytosol] + Phosphate [cytosol] + H+ [cytosol] + Gly-Tyr [cytosol]. Gly-Try ABC transporters (EC 3.A.1.5.-), encoded by 1505723_._3_._peg_._1375 or 1505723_._3_._peg_._1373 or 1505723_._3_._peg_._1376 or (1505723_._3_._peg_._1369 or 1505723_._3_._peg_._1370 or 1505723_._3_._peg_._1371 or 1505723_._3_._peg_._1372 or 1505723_._3_._peg_._1519).
- H2O [cytosol] + ATP [cytosol] + fe3 [extracellular] => ADP [cytosol] + Phosphate [cytosol] + H+ [cytosol] + fe3 [cytosol]. ATP phosphohydrolase (ferric-ion-transporting) (EC 3.6.3.30, 7.2.2.e), no gene assigned.
- Co2+ [cytosol] <=> Co2+ [extracellular]. cobalt transport in/out via permease (no H+), encoded by 1505723_._3_._peg_._1548.
- H2O [cytosol] + ATP [cytosol] + L-Methionine S-oxide [extracellular] => ADP [cytosol] + Phosphate [cytosol] + H+ [cytosol] + L-Methionine S-oxide [cytosol]. L-methionine S-oxide transport via ABC system, encoded by 1505723_._3_._peg_._398 and 1505723_._3_._peg_._400.
- 2-Oxoglutarate [extracellular] + H+ [extracellular] <=> 2-Oxoglutarate [cytosol] + H+ [cytosol]. Transport of a-ketoglutarate, extracellular (EC 2.A.1.6.-), encoded by 1505723_._3_._peg_._392.
- H2O [cytosol] + ATP [cytosol] + Hg2+ [cytosol] => ADP [cytosol] + Phosphate [cytosol] + H+ [cytosol] + Hg2+ [extracellular]. Mercury (Hg+2) ABC transporter, encoded by 1505723_._3_._peg_._371 or 1505723_._3_._peg_._624.
- H2O [cytosol] + ATP [cytosol] + Ala-Leu [extracellular] => ADP [cytosol] + Phosphate [cytosol] + H+ [cytosol] + Ala-Leu [cytosol]. oligopeptide-transporting ATPase (EC 3.6.3.23, 3.A.1.5.-), encoded by 1505723_._3_._peg_._1375 or 1505723_._3_._peg_._1373 or 1505723_._3_._peg_._1376 or (1505723_._3_._peg_._1369 or 1505723_._3_._peg_._1370 or 1505723_._3_._peg_._1371 or 1505723_._3_._peg_._1372 or 1505723_._3_._peg_._1519).
- H2O [cytosol] + ATP [cytosol] + gly-asp-L [extracellular] => ADP [cytosol] + Phosphate [cytosol] + H+ [cytosol] + gly-asp-L [cytosol]. oligopeptide-transporting ATPase (EC 3.6.3.23), encoded by 1505723_._3_._peg_._1375 or 1505723_._3_._peg_._1373 or 1505723_._3_._peg_._1376 or (1505723_._3_._peg_._1369 or 1505723_._3_._peg_._1370 or 1505723_._3_._peg_._1371 or 1505723_._3_._peg_._1372 or 1505723_._3_._peg_._1519).
- H+ [extracellular] + HYXN [extracellular] <=> H+ [cytosol] + HYXN [cytosol]. Hypoxanthine ion-coupled transport, encoded by 1505723_._3_._peg_._1150 or 1505723_._3_._peg_._1151.
- H2O [cytosol] + ATP [cytosol] + gly-pro-L [extracellular] => ADP [cytosol] + Phosphate [cytosol] + H+ [cytosol] + gly-pro-L [cytosol]. Dipeptide transport via ABC system (gly-pro-L) (EC 3.A.1.5.-), encoded by 1505723_._3_._peg_._1375 or 1505723_._3_._peg_._1373 or 1505723_._3_._peg_._1376 or (1505723_._3_._peg_._1369 or 1505723_._3_._peg_._1370 or 1505723_._3_._peg_._1371 or 1505723_._3_._peg_._1372 or 1505723_._3_._peg_._1519).
- H2O [cytosol] + ATP [cytosol] + Gly-Leu [extracellular] => ADP [cytosol] + Phosphate [cytosol] + H+ [cytosol] + Gly-Leu [cytosol]. Gly-Leu ABC transporters (EC 3.A.1.5.-), encoded by 1505723_._3_._peg_._1375 or 1505723_._3_._peg_._1373 or 1505723_._3_._peg_._1376 or (1505723_._3_._peg_._1369 or 1505723_._3_._peg_._1370 or 1505723_._3_._peg_._1371 or 1505723_._3_._peg_._1372 or 1505723_._3_._peg_._1519).
- O2 [extracellular] <=> O2 [cytosol]. O2 transport via diffusion, no gene assigned.
- H2O [cytosol] + ATP [cytosol] + gly-glu-L [extracellular] => ADP [cytosol] + Phosphate [cytosol] + H+ [cytosol] + gly-glu-L [cytosol]. Dipeptide transport via ABC system (gly-glu), encoded by 1505723_._3_._peg_._1375 or 1505723_._3_._peg_._1373 or 1505723_._3_._peg_._1376 or (1505723_._3_._peg_._1369 or 1505723_._3_._peg_._1370 or 1505723_._3_._peg_._1371 or 1505723_._3_._peg_._1372 or 1505723_._3_._peg_._1519).
- H2O [cytosol] + ATP [cytosol] + Ala-Gln [extracellular] => ADP [cytosol] + Phosphate [cytosol] + H+ [cytosol] + Ala-Gln [cytosol]. oligopeptide-transporting ATPase (EC 3.6.3.23, 3.A.1.5.-), encoded by 1505723_._3_._peg_._1375 or 1505723_._3_._peg_._1373 or 1505723_._3_._peg_._1376 or (1505723_._3_._peg_._1369 or 1505723_._3_._peg_._1370 or 1505723_._3_._peg_._1371 or 1505723_._3_._peg_._1372 or 1505723_._3_._peg_._1519).
- H2O [cytosol] + ATP [cytosol] + met-L-ala-L [extracellular] => ADP [cytosol] + Phosphate [cytosol] + H+ [cytosol] + met-L-ala-L [cytosol]. Dipeptide transport via ABC system (met-ala) (EC 3.A.1.5.-), encoded by 1505723_._3_._peg_._1375 or 1505723_._3_._peg_._1373 or 1505723_._3_._peg_._1376 or (1505723_._3_._peg_._1369 or 1505723_._3_._peg_._1370 or 1505723_._3_._peg_._1371 or 1505723_._3_._peg_._1372 or 1505723_._3_._peg_._1519).
- H2O [cytosol] + ATP [cytosol] + gly-asn-L [extracellular] => ADP [cytosol] + Phosphate [cytosol] + H+ [cytosol] + gly-asn-L [cytosol]. Dipeptide transport via ABC system (gly-asn) (EC 3.A.1.5.-), encoded by 1505723_._3_._peg_._1375 or 1505723_._3_._peg_._1373 or 1505723_._3_._peg_._1376 or (1505723_._3_._peg_._1369 or 1505723_._3_._peg_._1370 or 1505723_._3_._peg_._1371 or 1505723_._3_._peg_._1372 or 1505723_._3_._peg_._1519).
- K+ [extracellular] <=> K+ [cytosol]. Potassium uptake (EC 1.A.1.-.-), encoded by 1505723_._3_._peg_._1082.
- H+ [extracellular] + LACT [extracellular] <=> H+ [cytosol] + LACT [cytosol]. Lactose transport via proton symport, encoded by 1505723_._3_._peg_._508.
- H2O [cytosol] + ATP [cytosol] + Ala-His [extracellular] => ADP [cytosol] + Phosphate [cytosol] + H+ [cytosol] + Ala-His [cytosol]. oligopeptide-transporting ATPase (EC 3.6.3.23, 3.A.1.5.-), encoded by 1505723_._3_._peg_._1375 or 1505723_._3_._peg_._1373 or 1505723_._3_._peg_._1376 or (1505723_._3_._peg_._1369 or 1505723_._3_._peg_._1370 or 1505723_._3_._peg_._1371 or 1505723_._3_._peg_._1372 or 1505723_._3_._peg_._1519).
- H2O [cytosol] + ATP [cytosol] + Thiamin [extracellular] => ADP [cytosol] + Phosphate [cytosol] + H+ [cytosol] + Thiamin [cytosol]. thiamine transport via ABC system (EC 7.6.2.p), encoded by 1505723_._3_._peg_._96 and 1505723_._3_._peg_._97.
- CO2 [extracellular] <=> CO2 [cytosol]. CO2 transporter via diffusion, no gene assigned.
- H+ [extracellular] + L-Isoleucine [extracellular] => H+ [cytosol] + L-Isoleucine [cytosol]. Branched chain amino acid:H+ symporter (Isoleucine), no gene assigned.
- Sulfate [extracellular] + H+ [extracellular] => Sulfate [cytosol] + H+ [cytosol]. sulfate transport in via proton symport (EC 2.A.53.-.-), no gene assigned.
- Mn2+ [extracellular] + H+ [extracellular] => Mn2+ [cytosol] + H+ [cytosol]. manganese transport in via proton symport (EC 2.A.55.-.-), no gene assigned.
- 2 H+ [extracellular] + Dephospho-CoA [extracellular] => 2 H+ [cytosol] + Dephospho-CoA [cytosol]. Dephospho-CoA transporter, no gene assigned.
- Menaquinone 7 [extracellular] => Menaquinone 7 [cytosol]. Menaquinone transport, no gene assigned.
- H+ [extracellular] + L-Valine [extracellular] => H+ [cytosol] + L-Valine [cytosol]. L-valine transport in via proton symport, no gene assigned.
- NAD [cytosol] + 2.8 H+ [extracellular] + 2-Demethylmenaquinol 8 [cytosol] => NADH [cytosol] + 3.8 H+ [cytosol] + 2-Demethylmenaquinone 8 [cytosol]. NADH dehydrogenase (demethylmenaquinone-8 & 2.8 protons) (EC 1.6.5.3), no gene assigned.
- Cl- [extracellular] => Cl- [cytosol]. chlorideion transport out via diffusion, no gene assigned.
- H2O [cytosol] + ATP [cytosol] + Heme [extracellular] => ADP [cytosol] + Phosphate [cytosol] + Heme [cytosol] + H+ [cytosol]. Heme transport via ABC system, no gene assigned.
- S-Ribosylhomocysteine [cytosol] => S-Ribosylhomocysteine [extracellular]. S-Adenosyl-L-homocysteine transporter, no gene assigned.
- Ca2+ [extracellular] + H+ [cytosol] => Ca2+ [cytosol] + H+ [extracellular]. calcium transport in/out via proton antiporter (EC 2.A.19.-.-), no gene assigned.
- H2O [cytosol] + ATP [cytosol] + meso-2,6-Diaminopimelate [extracellular] => ADP [cytosol] + Phosphate [cytosol] + H+ [cytosol] + meso-2,6-Diaminopimelate [cytosol]. M-diaminopimelic acid ABC transport (EC 7.4.2.-), no gene assigned.
- Thymidine [extracellular] + Na+ [extracellular] => Thymidine [cytosol] + Na+ [cytosol]. thymidine transport in via sodium symport, no gene assigned.
- dGTP [extracellular] => dGTP [cytosol]. Dinucleoside transport (dGTP), no gene assigned.
- L-Tryptophan [extracellular] + H+ [extracellular] => L-Tryptophan [cytosol] + H+ [cytosol]. L-tryptophan transport in via proton symport (EC 2.A.3.1.-), no gene assigned.
- H+ [extracellular] + Folate [extracellular] => H+ [cytosol] + Folate [cytosol]. folate transport via proton simport, no gene assigned.
- H+ [extracellular] + ocdca [extracellular] => H+ [cytosol] + ocdca [cytosol]. Octadecanoate transport via proton symport, no gene assigned.
- CoA [extracellular] => CoA [cytosol]. CoA transporter, no gene assigned.
- H2O [cytosol] + ATP [cytosol] + Spermidine [extracellular] => ADP [cytosol] + Phosphate [cytosol] + H+ [cytosol] + Spermidine [cytosol]. spermidine transport via ABC system (EC 3.6.3.31), no gene assigned.
- Nicotinamide ribonucleotide [extracellular] => Nicotinamide ribonucleotide [cytosol]. NMN permease, no gene assigned.
- L-Lysine [extracellular] + H+ [extracellular] => L-Lysine [cytosol] + H+ [cytosol]. L-lysine reversible transport via proton symport, no gene assigned.
- H2O [cytosol] + ATP [cytosol] + Cu2+ [extracellular] => ADP [cytosol] + Phosphate [cytosol] + Cu2+ [cytosol] + H+ [cytosol]. Copper transport via ABC system, encoded by 1505723_._3_._peg_._371 or 1505723_._3_._peg_._624.
- H2O [cytosol] + ATP [cytosol] + Cu2+ [cytosol] => ADP [cytosol] + Phosphate [cytosol] + Cu2+ [extracellular] + H+ [cytosol]. Copper-transporting ATPase (EC 3.6.3.-, 3.6.3.4, 3.A.3.-.-), encoded by 1505723_._3_._peg_._371 or 1505723_._3_._peg_._624.
- H2O [cytosol] + ATP [cytosol] + Mg [extracellular] => ADP [cytosol] + Phosphate [cytosol] + H+ [cytosol] + Mg [cytosol]. Mg2+-importing ATPase (EC 3.6.3.2, 7.2.2.m), no gene assigned.
- Mg [cytosol] <=> Mg [extracellular]. magnesium transport in/out via permease (no H+) (EC 1.A.35.-.-), encoded by 1505723_._3_._peg_._1548.

Genes: 1505723_._3_._peg_._398, 1505723_._3_._peg_._400, 1505723_._3_._peg_._371, 1505723_._3_._peg_._624, 1505723_._3_._peg_._1014, 1505723_._3_._peg_._1375, 1505723_._3_._peg_._1373, 1505723_._3_._peg_._1376, 1505723_._3_._peg_._1369, 1505723_._3_._peg_._1370, 1505723_._3_._peg_._1371, 1505723_._3_._peg_._1372, 1505723_._3_._peg_._1519, 1505723_._3_._peg_._1228, 1505723_._3_._peg_._793, 1505723_._3_._peg_._941, 1505723_._3_._peg_._550, 1505723_._3_._peg_._885, 1505723_._3_._peg_._1554, 1505723_._3_._peg_._1552, 1505723_._3_._peg_._822, 1505723_._3_._peg_._1177, 1505723_._3_._peg_._1308, 1505723_._3_._peg_._1309, 1505723_._3_._peg_._1305, 1505723_._3_._peg_._1306, 1505723_._3_._peg_._1307, 1505723_._3_._peg_._882, 1505723_._3_._peg_._1429, 1505723_._3_._peg_._856, 1505723_._3_._peg_._803, 1505723_._3_._peg_._257, 1505723_._3_._peg_._1263, 1505723_._3_._peg_._392, 1505723_._3_._peg_._1012, 1505723_._3_._peg_._1058, 1505723_._3_._peg_._1211, 1505723_._3_._peg_._1010, 1505723_._3_._peg_._1209, 1505723_._3_._peg_._1214, 1505723_._3_._peg_._1011, 1505723_._3_._peg_._1057, 1505723_._3_._peg_._1210, 1505723_._3_._peg_._988, 1505723_._3_._peg_._1548, 1505723_._3_._peg_._8, 1505723_._3_._peg_._1150, 1505723_._3_._peg_._1151, 1505723_._3_._peg_._1082, 1505723_._3_._peg_._508, 1505723_._3_._peg_._96, 1505723_._3_._peg_._97, 1505723_._3_._peg_._1220, 1505723_._3_._peg_._1271, 1505723_._3_._peg_._2, 1505723_._3_._peg_._657, 1505723_._3_._peg_._693, 1505723_._3_._peg_._820, 1505723_._3_._peg_._1216

Subsystem: Transport